242230.3 (emmamglass/ProbioticsAndWomensHealth): Sphingolipid metabolism
Organism: Eggerthella sinensis
3 reactions and 4 genes.
The model file names no subsystems; reactions are grouped by the subsystem or pathway that their identifiers have in BiGG, VMH, KEGG or MetaCyc, so a group may be only a fragment of its pathway.
The model names genes by KEGG entries, such as vir:X953_15095. These are probably homologs, not this organism's own genes.

1. Sulfatide sulfohydrolase (rxn06798_c), EC 3.1.6.1, 3.1.6.8
   Sulfatide + H2O <=> Cerebroside + Sulfate + H+  (cytosol)
   Genes: vir:X953_15095 or hrr:HZS55_14625

2. R06099 (rxn15402_c), EC 3.2.1.23
   LacCer + H2O <=> alpha-D-Galactose + Glucocerebroside  (cytosol)
   Genes: ttj:TTHB032

3. D-Glucosyl-N-acylsphingosine glucohydrolase (rxn15218_c), EC 3.2.1.45
   Glucocerebroside + H2O <=> Ceramide + ALPHA-D-GLUCOSE  (cytosol)
   Genes: eyy:EGYY_03550

Genes: vir:X953_15095, hrr:HZS55_14625, eyy:EGYY_03550, ttj:TTHB032